Cardiolipin Biosynthesis CL(i-15:0/i-16:0/i-17:0/22:0) (PW545782)

Organism: Mus musculus
Category: Metabolic
Propagated by homology from PW466052

Description:
Cardiolipin (CL) is an important component of the inner mitochondrial membrane where it constitutes about 20% of the total lipid composition. It is essential for the optimal function of numerous enzymes that are involved in mitochondrial energy metabolism (Wikipedia). Cardiolipin biosynthesis occurs mainly in the mitochondria, but there also exists an alternative synthesis route for CDP-diacylglycerol that takes place in the endoplasmic reticulum. This second route may supplement this pathway. All membrane-localized enzymes are coloured dark green in the image. First, dihydroxyacetone phosphate (or glycerone phosphate) from glycolysis is used by the cytosolic enzyme glycerol-3-phosphate dehydrogenase [NAD(+)] to synthesize sn-glycerol 3-phosphate. Second, the mitochondrial outer membrane enzyme glycerol-3-phosphate acyltransferase esterifies an acyl-group to the sn-1 position of sn-glycerol 3-phosphate to form 1-acyl-sn-glycerol 3-phosphate (lysophosphatidic acid or LPA). Third, the enzyme 1-acyl-sn-glycerol-3-phosphate acyltransferase converts LPA into phosphatidic acid (PA or 1,2-diacyl-sn-glycerol 3-phosphate) by esterifying an acyl-group to the sn-2 position of the glycerol backbone. PA is then transferred to the inner mitochondrial membrane to continue cardiolipin synthesis. Fourth, magnesium-dependent phosphatidate cytidylyltransferase catalyzes the conversion of PA into CDP-diacylglycerol. Fifth, CDP-diacylglycerol--glycerol-3-phosphate 3-phosphatidyltransferase synthesizes phosphatidylglycerophosphate (PGP). Sixth, phosphatidylglycerophosphatase and protein-tyrosine phosphatase dephosphorylates PGP to form phosphatidylglycerol (PG). Last, cardiolipin synthase catalyzes the synthesis of cardiolipin by transferring a phosphatidyl group from a second CDP-diacylglycerol to PG. It requires a divalent metal cation cofactor.

Reactions among these elements:
1. Dihydroxyacetone phosphate + NADH => Glycerol 3-phosphate + NAD; catalyst: Glycerol-3-phosphate dehydrogenase [NAD(+)], cytoplasmic (Gpd1)
2. Isopentadecanoyl-CoA + Glycerol 3-phosphate => Coenzyme A + LysoPA(i-15:0/0:0); catalyst: Glycerol-3-phosphate acyltransferase

Proteins:
Glycerol-3-phosphate dehydrogenase [NAD(+)], cytoplasmic (Gpd1, P13707); Glycerol-3-phosphate dehydrogenase [NAD(+)], cytoplasmic (Gpd1, Q5DTS5); 1-Acyl-sn-glycerol-3-phosphate acyltransferase epsilon (Agpat5, Q9D1E8); 1-acyl-sn-glycerol-3-phosphate acyltransferase epsilon (Agpat5, Q8CGN6); Phosphatidate cytidylyltransferase 2 (Cds2, Q99L43); Phosphatidate cytidylyltransferase 2 (Cds2, Q6NSU1); CDP-diacylglycerol--glycerol-3-phosphate 3-phosphatidyltransferase, mitochondrial (Pgs1, Q8BHF7); CDP-diacylglycerol--glycerol-3-phosphate 3-phosphatidyltransferase, mitochondrial (Pgs1, Q8R4R7); Phosphatidylglycerophosphatase and protein-tyrosine phosphatase 1 (Ptpmt1, Q66GT5); Phosphatidylglycerophosphatase and protein-tyrosine phosphatase 1 (Ptpmt1, Q9D622); Glycerol-3-phosphate acyltransferase; Cardiolipin synthase

Genes in the diagram:
Gpam, Crls1

Metabolites:
CDP-DG(i-15:0/i-16:0); Coenzyme A; Cytidine monophosphate; Cytidine triphosphate; Dihydroxyacetone phosphate; Glycerol 3-phosphate; Hydrogen Ion; Isohexadecanoyl-CoA; Isopentadecanoyl-CoA; LysoPA(i-15:0/0:0); NAD; NADH; PG(16:0/16:0); Phosphate; Pyrophosphate; Water